Pathway: Nucleotide excision repair - Lacticaseibacillus rhamnosus Lc 705
KEGG pathway lrl03420
Organism: Lacticaseibacillus rhamnosus Lc 705 (Prokaryotes > Bacteria > Bacilli > Lacticaseibacillus)
Genes are placed on KEGG's reference pathway by orthology. The organism may not use every step.
Class: Genetic Information Processing > Replication and repair

Nucleotide excision repair (NER) is a mechanism to recognize and repair bulky DNA damage caused by compounds, environmental carcinogens, and exposure to UV-light. In humans hereditary defects in the NER pathway are linked to at least three diseases: xeroderma pigmentosum (XP), Cockayne syndrome (CS), and trichothiodystrophy (TTD). The repair of damaged DNA involves at least 30 polypeptides within two different sub-pathways of NER known as transcription-coupled repair (TCR-NER) and global genome repair (GGR-NER). TCR refers to the expedited repair of lesions located in the actively transcribed strand of genes by RNA polymerase II (RNAP II). In GGR-NER the first step of damage recognition involves XPC-hHR23B complex together with XPE complex (in prokaryotes, uvrAB complex). The following steps of GGR-NER and TCR-NER are similar.

Genes:
- mfd (LC705_02525): Transcription-repair coupling factor [K03723; EC 5.6.2.4]
- uvrA (LC705_00977): Excinuclease ABC, subunit A [K03701]
- uvrA (LC705_02633): Excinuclease ABC, subunit A [K03701]
- uvrB (LC705_00976): Excinuclease ABC, subunit B [K03702]
- uvrC (LC705_01371): Excinuclease ABC subunit C, UvrABC system [K03703]
- pcrA (LC705_01094): ATP-dependent DNA helicase PcrA [K03657; EC 5.6.2.4]
- rep (LC705_01966): DNA helicase [K03657; EC 5.6.2.4]
- ligA (LC705_01095): NAD-dependent DNA ligase [K01972; EC 6.5.1.2]
- srmB (LC705_00318): ATP-dependent helicase [K10844; EC 5.6.2.3]
